Glycine, serine and threonine metabolism in Rhodanobacter sp. 2APBS1
Subsystem of Path2Models BMID000000142658, a genome-scale metabolic model of Rhodanobacter sp. 2APBS1. It holds 26 reactions and 28 genes.
The model assigns no subsystems; reactions are grouped by the KEGG pathway of their KEGG reaction, so a group may be only a fragment of its pathway. Arrows are two-way because the pipeline did not curate directions.

reaction | equation | compartment | EC | gene rule | PMID
L-serine hydro-lyase (adding homocysteine; L-cystathionine-forming) | H2O + L-cystathionine dizwitterion <=> homocysteine zwitterion + L-serine | intracellular | 4.2.1.22 | R2APBS1_0565 | -
Trimethylaminoacetate:L-homosysteine S-methyltransferase | homocysteine zwitterion + betaine <=> N,N-dimethylglycine zwitterion + L-methionine zwitterion | intracellular | 2.1.1.5 | R2APBS1_1262 or R2APBS1_1263 or R2APBS1_3288 | -
5,10-Methylenetetrahydrofolate:glycine hydroxymethyltransferase | (6R)-5,10-methylenetetrahydrofolate + H2O + glycine <=> L-serine + (6S)-5,6,7,8-tetrahydrofolate | intracellular | 2.1.2.1 | R2APBS1_0770 or R2APBS1_0594 | -
L-serine ammonia-lyase | NH4(+) + pyruvate <=> L-serine | intracellular | 4.2.1.13, 4.3.1.15, 4.3.1.17, 4.3.1.19 | R2APBS1_0643 or R2APBS1_3660 or R2APBS1_3678 | -
CDP-diacylglycerol:L-serine 3-phosphatidyltransferase | H(+) + CMP + 3-sn-phosphatidyl-L-serine <=> a CDP-diacylglycerol + L-serine | intracellular | 2.7.8.8 | R2APBS1_0829 or R2APBS1_3585 | -
L-serine hydro-lyase [adding 1-C-(indol-3-yl)glycerol 3-phosphate; L-tryptophan and glyceraldehyde-3-phosphate-forming] | H2O + D-glyceraldehyde 3-phosphate + L-tryptophan zwitterion <=> L-serine + (1S,2R)-1-C-(indol-3-yl)glycerol 3-phosphate(2-) | intracellular | 4.2.1.20 | R2APBS1_1349 or R2APBS1_1350 | -
L-serine hydro-lyase (adding hydrogen sulfide, L-cysteine-forming) | H2O + L-cysteine zwitterion <=> H(+) + L-serine + hydrogen sulfide | intracellular | 4.2.1.22, 4.4.1.1 | R2APBS1_0565 | -
L-Serine:glyoxylate aminotransferase | L-serine + glyoxylate <=> glycine + 3-hydroxypyruvate | intracellular | 2.6.1.45 | R2APBS1_0770 | -
L-Allothreonine acetaldehyde-lyase | glycine + acetaldehyde <=> L-allothreonine zwitterion | intracellular | 4.1.2.48, 4.1.2.49, 4.1.2.5 | R2APBS1_3239 | -
L-threonine acetaldehyde-lyase (glycine-forming) | glycine + acetaldehyde <=> L-threonine zwitterion | intracellular | 4.1.2.48, 4.1.2.5 | R2APBS1_3239 | -
L-threonine ammonia-lyase (2-oxobutanoate-forming) | NH4(+) + 2-oxobutanoate <=> L-threonine zwitterion | intracellular | 4.3.1.19 | R2APBS1_3660 or R2APBS1_3678 | -
O-phospho-L-homoserine phosphate-lyase (adding water;L-threonine-forming) | O-phosphonato-L-homoserine(2-) + H2O <=> L-threonine zwitterion + phosphate | intracellular | 4.2.3.1, 4.2.99.2 | R2APBS1_3649 | -
L-threonine:NAD+ oxidoreductase | 2 H(+) + NADH(2-) + L-2-amino-3-oxobutanoate <=> L-threonine zwitterion + NAD(+) | intracellular | 1.1.1.103 | R2APBS1_1556 | -
3-Phospho-D-glycerate:NAD+ 2-oxidoreductase | H(+) + NADH(2-) + 3-phospho-hydroxypyruvate <=> 3-phospho-D-glycerate + NAD(+) | intracellular | 1.1.1.95 | R2APBS1_1056 | -
2-Phospho-D-glycerate 2,3-phosphomutase | 3-phospho-D-glycerate <=> 2-phospho-D-glycerate | intracellular | 5.4.2.1, 5.4.2.4 | R2APBS1_3753 | -
ATP:(R)-glycerate 3-phosphotransferase | H(+) + 3-phospho-D-glycerate + ADP <=> D-glycerate + ATP | intracellular | 2.7.1.31 | R2APBS1_0842 | -
L-Homoserine:NAD+ oxidoreductase | H(+) + NADH(2-) + L-aspartate 4-semialdehyde <=> L-homoserine zwitterion + NAD(+) | intracellular | 1.1.1.3 | R2APBS1_3647 | -
ATP:L-homoserine O-phosphotransferase | H(+) + O-phosphonato-L-homoserine(2-) + ADP <=> ATP + L-homoserine zwitterion | intracellular | 2.7.1.39 | R2APBS1_3648 | -
L-homoserine:NADP+ oxidoreductase | H(+) + L-aspartate 4-semialdehyde + NADPH <=> L-homoserine zwitterion + NADP(+) | intracellular | 1.1.1.3 | R2APBS1_3647 | -
L-Aspartate-4-semialdehyde:NADP+ oxidoreductase (phosphorylating) | H(+) + 4-phosphonato-L-aspartic acid(2-) + NADPH <=> L-aspartate 4-semialdehyde + NADP(+) + phosphate | intracellular | 1.2.1.11 | R2APBS1_1343 | -
dihydrolipoylprotein:NAD+ oxidoreductase | H(+) + NADH(2-) + lipoylprotein <=> dihydrolipoylprotein + NAD(+) | intracellular | 1.8.1.4 | R2APBS1_1493 or R2APBS1_3454 | -
S-aminomethyldihydrolipoylprotein:(6S)-tetrahydrofolate aminomethyltransferase (ammonia-forming) | NH4(+) + dihydrolipoylprotein + (6R)-5,10-methylenetetrahydrofolate <=> (6S)-5,6,7,8-tetrahydrofolate + S(8)-aminomethyldihydrolipoylprotein | intracellular | 2.1.2.10 | R2APBS1_0594 or R2APBS1_0770 | -
glycine:lipoylprotein oxidoreductase (decarboxylating and acceptor-aminomethylating) | CO(2) + S(8)-aminomethyldihydrolipoylprotein <=> glycine + lipoylprotein | intracellular | 1.4.4.2 | R2APBS1_1587 | -
Acetyl-CoA:glycine C-acetyltransferase | H(+) + CoA + L-2-amino-3-oxobutanoate <=> acetyl-CoA(4-) + glycine | intracellular | 2.3.1.29, 2.3.1.37 | R2APBS1_1554 | -
ATP:L-aspartate 4-phosphotransferase | ATP + L-aspartate(1-) <=> 4-phosphonato-L-aspartic acid(2-) + ADP | intracellular | 2.7.2.4 | R2APBS1_3192 or R2APBS1_3647 | -
3-Phosphoserine:2-oxoglutarate aminotransferase | 2-oxoglutarate + O-phospho-L-serine <=> 3-phospho-hydroxypyruvate + L-glutamate | intracellular | 2.6.1.52 | R2APBS1_1613 | -